Cardiolipin Biosynthesis CL(i-12:0/a-13:0/i-14:0/a-17:0)[rac] (SMP0357031)

Organism: Homo sapiens
Category: Metabolite Pathway / Metabolic

Summary:
Cardiolipin (CL) is an important component of the inner mitochondrial membrane where it constitutes about 20% of the total lipid composition. It is essential for the optimal function of numerous enzymes that are involved in mitochondrial energy metabolism (Wikipedia). Cardiolipin biosynthesis occurs mainly in the mitochondria, but there also exists an alternative synthesis route for CDP-diacylglycerol that takes place in the endoplasmic reticulum. This second route may supplement this pathway. All membrane-localized enzymes are coloured dark green in the image. First, dihydroxyacetone phosphate (or glycerone phosphate) from glycolysis is used by the cytosolic enzyme glycerol-3-phosphate dehydrogenase [NAD(+)] to synthesize sn-glycerol 3-phosphate. Second, the mitochondrial outer membrane enzyme glycerol-3-phosphate acyltransferase esterifies an acyl-group to the sn-1 position of sn-glycerol 3-phosphate to form 1-acyl-sn-glycerol 3-phosphate (lysophosphatidic acid or LPA). Third, the enzyme 1-acyl-sn-glycerol-3-phosphate acyltransferase converts LPA into phosphatidic acid (PA or 1,2-diacyl-sn-glycerol 3-phosphate) by esterifying an acyl-group to the sn-2 position of the glycerol backbone. PA is then transferred to the inner mitochondrial membrane to continue cardiolipin synthesis. Fourth, magnesium-dependent phosphatidate cytidylyltransferase catalyzes the conversion of PA into CDP-diacylglycerol. Fifth, CDP-diacylglycerol--glycerol-3-phosphate 3-phosphatidyltransferase synthesizes phosphatidylglycerophosphate (PGP). Sixth, phosphatidylglycerophosphatase and protein-tyrosine phosphatase dephosphorylates PGP to form phosphatidylglycerol (PG). Last, cardiolipin synthase catalyzes the synthesis of cardiolipin by transferring a phosphatidyl group from a second CDP-diacylglycerol to PG. It requires a divalent metal cation cofactor.

Proteins:
Glycerol-3-phosphate dehydrogenase [NAD(+)], cytoplasmic (GPD1, P21695); 1-Acyl-sn-glycerol-3-phosphate acyltransferase epsilon (AGPAT5, Q9NUQ2); Phosphatidate cytidylyltransferase 2 (CDS2, O95674); CDP-diacylglycerol--glycerol-3-phosphate 3-phosphatidyltransferase, mitochondrial (PGS1, Q32NB8); Phosphatidylglycerophosphatase and protein-tyrosine phosphatase 1 (PTPMT1, Q8WUK0); Cardiolipin synthase (CRLS1, Q9UJA2); Glycerol-3-phosphate acyltransferase

Genes in the diagram:
GPAM

Metabolites:
Anteisotridecanoyl-CoA; CDP-DG(i-12:0/a-13:0); CDP-DG(i-14:0/a-17:0); Coenzyme A; Cytidine monophosphate; Cytidine triphosphate; Dihydroxyacetone phosphate; Glycerol 3-phosphate; Hydrogen Ion; Isododecanoyl-CoA; LysoPA(i-12:0/0:0); NAD; NADH; PA(i-12:0/a-13:0); PG(16:0/16:0); PGP(i-12:0/a-13:0); Phosphate; Pyrophosphate; Water

Reactions among these elements:
1. Dihydroxyacetone phosphate + NADH => Glycerol 3-phosphate + NAD; catalyst: Glycerol-3-phosphate dehydrogenase [NAD(+)], cytoplasmic (GPD1)
2. Isododecanoyl-CoA + Glycerol 3-phosphate => Coenzyme A + LysoPA(i-12:0/0:0); catalyst: Glycerol-3-phosphate acyltransferase (GPAM)
3. LysoPA(i-12:0/0:0) + Anteisotridecanoyl-CoA => PA(i-12:0/a-13:0) + Coenzyme A; catalyst: 1-Acyl-sn-glycerol-3-phosphate acyltransferase epsilon (AGPAT5)
4. Cytidine triphosphate + PA(i-12:0/a-13:0) => Pyrophosphate + CDP-DG(i-12:0/a-13:0); catalyst: Phosphatidate cytidylyltransferase 2 (CDS2)
5. CDP-DG(i-12:0/a-13:0) + Glycerol 3-phosphate => PGP(i-12:0/a-13:0) + Cytidine monophosphate; catalyst: CDP-diacylglycerol--glycerol-3-phosphate 3-phosphatidyltransferase, mitochondrial (PGS1)

References:
PMID 16678169, PMID 21173190, PMID 22409430, PMID 16460752, PMID 24549054, PMID 7772607, PMID 14702039, PMID 17974005